Propanoate metabolism in an organism or community that the file does not name
Subsystem of SRR9220794.asm1 (Gibbons-Lab/2021_microbiome_course_data), a genome-scale metabolic model of an organism or community that the file does not name. It holds 6 reactions and 4 genes.
The model file names no subsystems; reactions are grouped by the subsystem or pathway that their identifiers have in BiGG, VMH, KEGG or MetaCyc, so a group may be only a fragment of its pathway.

1. Acetyl-CoA synthase (propionate), EC 6.2.1.17
   ATP + CoA + Propionate (n-C3:0) => AMP + Propanoyl-CoA + Diphosphate  (cytosol)
   Genes: k141_311_74 or k141_41_135
   MetaNetX MNXR95222

2. PACPT_1
   CoA + Propionyladenylate <=> AMP + Propanoyl-CoA  (cytosol)
   Genes: k141_41_135

3. Propionyl-CoA carboxylase, EC 6.4.1.3
   ATP + Bicarbonate + Propanoyl-CoA => ADP + H+ + (S)-Methylmalonyl-CoA + Phosphate  (cytosol)
   Genes: k141_132_131
   Rhea 23720, 23721; KEGG R01859; MetaNetX MNXR103100

4. PPNDH2
   FAD + Propanoyl-CoA <=> FADH2 + Propenoyl-CoA  (cytosol)
   Genes: k141_138_12

5. APAT_1
   ATP + Propionate (n-C3:0) <=> Propionyladenylate + Diphosphate  (cytosol)
   Genes: k141_41_135

6. (S)-Methylmalonate semialdehyde:NAD+ oxidoreductase (CoA-propanoylating), EC 1.2.1.27
   CoA + (S)-Methylmalonate semialdehyde + NAD+ => CO2 + NADH + Propanoyl-CoA  (cytosol)
   Genes: k141_138_12
   Rhea 31047, 31048; KEGG R00935; MetaNetX MNXR101666